Cardiolipin Biosynthesis CL(i-13:0/a-13:0/i-13:0/a-17:0) (SMP0055392, PW056309)

Organism: Homo sapiens
Category: Disease

Summary
Cardiolipin (CL) is an important component of the inner mitochondrial membrane where it constitutes about 20% of the total lipid composition. It is essential for the optimal function of numerous enzymes that are involved in mitochondrial energy metabolism. (Wikipedia) Cardiolipin biosynthesis occurs mainly in the mitochondria, but there also exists an alternative synthesis route for CDP-diacylglycerol that takes place in the endoplasmic reticulum. This second route may supplement this pathway. All membrane-localized enzymes are coloured dark green in the image. First, dihydroxyacetone phosphate (or glycerone phosphate) from glycolysis is used by the cytosolic enzyme glycerol-3-phosphate dehydrogenase [NAD(+)] to synthesize sn-glycerol 3-phosphate. Second, the mitochondrial outer membrane enzyme glycerol-3-phosphate acyltransferase esterifies an acyl-group to the sn-1 position of sn-glycerol 3-phosphate to form 1-acyl-sn-glycerol 3-phosphate (lysophosphatidic acid or LPA). Third, the enzyme 1-acyl-sn-glycerol-3-phosphate acyltransferase converts LPA into phosphatidic acid (PA or 1,2-diacyl-sn-glycerol 3-phosphate) by esterifying an acyl-group to the sn-2 position of the glycerol backbone. PA is then transferred to the inner mitochondrial membrane to continue cardiolipin synthesis. Fourth, magnesium-dependent phosphatidate cytidylyltransferase catalyzes the conversion of PA into CDP-diacylglycerol. Fifth, CDP-diacylglycerol--glycerol-3-phosphate 3-phosphatidyltransferase synthesizes phosphatidylglycerophosphate (PGP). Sixth, phosphatidylglycerophosphatase and protein-tyrosine phosphatase dephosphorylates PGP to form phosphatidylglycerol (PG). Last, cardiolipin synthase catalyzes the synthesis of cardiolipin by transferring a phosphatidyl group from a second CDP-diacylglycerol to PG. It requires a divalent metal cation cofactor. Newly synthesized cardiolipins undergo remodeling, a process carried out by the enzyme tafazzin. A mutated tafazzin gene disrupts this post-synthetic remodeling and causes Barth syndrome (BTHS), an X-linked human disease (PMID: 16973164). BTHS patients seem to lack acyl specificity and consequently, many potential cardiolipin species can exist (PMID: 16226238).

Reactions
1. NADH + Dihydroxyacetone phosphate + Hydrogen Ion => NAD + Glycerol 3-phosphate; catalysed by Glycerol-3-phosphate dehydrogenase [NAD(+)], cytoplasmic (GPD1)
2. Isotridecanoyl-CoA + Glycerol 3-phosphate => Coenzyme A + LPA(i-13:0/0:0); catalysed by Glycerol-3-phosphate acyltransferase 1, mitochondrial (GPAM)
3. Anteisotridecanoyl-CoA + LPA(i-13:0/0:0) => Coenzyme A + PA(i-13:0/a-13:0); catalysed by 1-acyl-sn-glycerol-3-phosphate acyltransferase epsilon (AGPAT5)
4. Cytidine triphosphate + PA(i-13:0/a-13:0) => CDP-DG(i-13:0/a-13:0) + Pyrophosphate; catalysed by Phosphatidate cytidylyltransferase 2 (CDS2); EC 2.7.7.41
5. CDP-DG(i-13:0/a-13:0) + Glycerol 3-phosphate => Cytidine monophosphate + PGP(i-13:0/a-13:0); catalysed by CDP-diacylglycerol--glycerol-3-phosphate 3-phosphatidyltransferase, mitochondrial (PGS1); EC 2.7.8.5
6. PGP(i-13:0/a-13:0) + Water => PG(i-13:0/a-13:0) + Phosphate; catalysed by Phosphatidylglycerophosphatase and protein-tyrosine phosphatase 1 (PTPMT1)
7. PG(i-13:0/a-13:0) + CDP-DG(i-13:0/a-17:0) => Cytidine monophosphate + CL(i-13:0/a-13:0/i-13:0/a-17:0); catalysed by Cardiolipin synthase (CRLS1)

Linked pathways
Glycolysis via Dihydroxyacetone phosphate

Proteins
Phosphatidate cytidylyltransferase 2 (CDS2, O95674); Cardiolipin synthase (CRLS1, Q9UJA2); CDP-diacylglycerol--glycerol-3-phosphate 3-phosphatidyltransferase, mitochondrial (PGS1, Q32NB8); Glycerol-3-phosphate acyltransferase 1, mitochondrial (GPAM, Q9HCL2); Glycerol-3-phosphate dehydrogenase [NAD(+)], cytoplasmic (GPD1, P21695); Phosphatidylglycerophosphatase and protein-tyrosine phosphatase 1 (PTPMT1, Q8WUK0); 1-acyl-sn-glycerol-3-phosphate acyltransferase epsilon (AGPAT5, Q9NUQ2)

Metabolites
Anteisotridecanoyl-CoA; CDP-DG(i-13:0/a-13:0); CDP-DG(i-13:0/a-17:0); CL(i-13:0/a-13:0/i-13:0/a-17:0); Coenzyme A; Cytidine monophosphate; Cytidine triphosphate; Dihydroxyacetone phosphate; Glycerol 3-phosphate; Hydrogen Ion; Isotridecanoyl-CoA; LPA(i-13:0/0:0); NAD; NADH; PA(i-13:0/a-13:0); PG(i-13:0/a-13:0); PGP(i-13:0/a-13:0); Phosphate; Pyrophosphate; Water

References
PMID 16678169, PMID 21173190, PMID 22409430, PMID 18238778, PMID 16460752, PMID 24549054, PMID 7772607, PMID 14702039, PMID 17974005